Arginine biosynthesis - Porphyrobacter sp. YT40
KEGG pathway pot00220
Organism: Porphyrobacter sp. YT40 (Prokaryotes > Bacteria > Alphaproteobacteria > Porphyrobacter)
Genes are placed on KEGG's reference pathway by orthology. The organism may not use every step.
Class: Metabolism > Amino acid metabolism

## Ornithine biosynthesis, glutamate => ornithine (module M00028, complete in this genome)
(1) L-Glutamate => N-Acetyl-L-glutamate. Acetyl-CoA + L-Glutamate <=> CoA + N-Acetyl-L-glutamate (R00259, EC 2.3.1.1). Catalysed by glutamate N-acetyltransferase / amino-acid N-acetyltransferase: argJ (E2E27_13015).
(2) N-Acetyl-L-glutamate => N-Acetyl-L-glutamate 5-phosphate. ATP + N-Acetyl-L-glutamate <=> ADP + N-Acetyl-L-glutamate 5-phosphate (R02649, EC 2.7.2.8). Catalysed by acetylglutamate kinase: argB (E2E27_05285).
(3) N-Acetyl-L-glutamate 5-phosphate => N-Acetyl-L-glutamate 5-semialdehyde. N-Acetyl-L-glutamate 5-semialdehyde + Orthophosphate + NADP+ <=> N-Acetyl-L-glutamate 5-phosphate + NADPH + H+ (R03443, EC 1.2.1.38). Catalysed by N-acetyl-gamma-glutamyl-phosphate reductase: argC (E2E27_15685).
(4) N-Acetyl-L-glutamate 5-semialdehyde => N-Acetylornithine. N-Acetylornithine + 2-Oxoglutarate <=> N-Acetyl-L-glutamate 5-semialdehyde + L-Glutamate (R02283, EC 2.6.1.11). Catalysed by acetylornithine/N-succinyldiaminopimelate aminotransferase: E2E27_02325, E2E27_04575.
(5) N-Acetylornithine <=> L-Ornithine. N-Acetylornithine + L-Glutamate <=> L-Ornithine + N-Acetyl-L-glutamate (R02282, EC 2.3.1.35). Catalysed by glutamate N-acetyltransferase / amino-acid N-acetyltransferase: argJ.

## Arginine biosynthesis, ornithine => arginine (module M00844, complete in this genome)
(1) Carbamoyl phosphate + L-Ornithine => L-Citrulline. Carbamoyl phosphate + L-Ornithine <=> Orthophosphate + L-Citrulline (R01398, EC 2.1.3.3). Catalysed by ornithine carbamoyltransferase: argF (E2E27_02320).
(2) L-Citrulline + L-Aspartate => N-(L-Arginino)succinate. ATP + L-Citrulline + L-Aspartate <=> AMP + Diphosphate + N-(L-Arginino)succinate (R01954, EC 6.3.4.5). Catalysed by argininosuccinate synthase: E2E27_09750.
(3) N-(L-Arginino)succinate => L-Arginine + Fumarate. N-(L-Arginino)succinate <=> Fumarate + L-Arginine (R01086, EC 4.3.2.1). Catalysed by argininosuccinate lyase: argH (E2E27_15145).

## Ornithine-ammonia cycle (module M00978, partly present)
(1) Ammonia => L-Glutamine. ATP + L-Glutamate + Ammonia <=> ADP + Orthophosphate + L-Glutamine (R00253, EC 6.3.1.2). Catalysed by glutamine synthetase: glnA (E2E27_15695).
(2) L-Glutamine => Carbamoyl phosphate. 2 ATP + L-Glutamine + HCO3- + H2O <=> 2 ADP + Orthophosphate + L-Glutamate + Carbamoyl phosphate (R00575, EC 6.3.5.5). Catalysed by carbamoyl-phosphate synthase large subunit: carB (E2E27_12310); carbamoyl-phosphate synthase small subunit: carA (E2E27_12325).
(3) Carbamoyl phosphate => L-Citrulline. Reaction R01398 (argF), as in step 1 of module M00844.
(4) L-Citrulline => N-(L-Arginino)succinate. Reaction R01954 (E2E27_09750), as in step 2 of module M00844.
(5) N-(L-Arginino)succinate => L-Arginine. Reaction R01086 (argH), as in step 3 of module M00844.
(6) L-Arginine => CO2 + Ammonia. Reaction R13308. No gene is listed for this step.

## Further reactions
* L-Glutamate <=> Ammonia. L-Glutamate + NAD+ + H2O <=> 2-Oxoglutarate + Ammonia + NADH + H+ (R00243, EC 1.4.1.2, 1.4.1.3). Catalysed by glutamate dehydrogenase (NAD(P)+): E2E27_04585; glutamate dehydrogenase: E2E27_02895.
* L-Glutamate <=> Ammonia. L-Glutamate + NADP+ + H2O <=> 2-Oxoglutarate + Ammonia + NADPH + H+ (R00248, EC 1.4.1.3, 1.4.1.4). Catalysed by glutamate dehydrogenase (NAD(P)+): E2E27_04585; glutamate dehydrogenase (NADP+): E2E27_16035.
* L-Glutamine => Ammonia. L-Glutamine + H2O <=> L-Glutamate + Ammonia (R00256, EC 3.5.1.2, 6.3.5.5). Catalysed by carbamoyl-phosphate synthase large subunit: carB; carbamoyl-phosphate synthase small subunit: carA; phosphoribosylformylglycinamidine synthase subunit PurQ / glutaminase: purQ (E2E27_14780).
* Urea <=> Urea-1-carboxylate. ATP + Urea + HCO3- <=> ADP + Orthophosphate + Urea-1-carboxylate (R00774, EC 6.3.4.6). Catalysed by urea/guanidine carboxylase: uca (E2E27_08295).
* Urea-1-carboxylate => CO2. Urea-1-carboxylate + H2O <=> 2 CO2 + 2 Ammonia (R00005, EC 3.5.1.54). Catalysed by allophanate hydrolase: atzF (E2E27_08300).

## Compounds on the reference map, across all species
CO2; Ammonia; L-Glutamate; 2-Oxoglutarate; L-Aspartate; L-Arginine; L-Glutamine; L-Ornithine; Urea; Fumarate; Carbamoyl phosphate; L-Citrulline; N-Acetylornithine; N-Acetyl-L-glutamate; Urea-1-carboxylate; N-Acetyl-L-glutamate 5-semialdehyde; N-(L-Arginino)succinate; N-Acetyl-L-glutamate 5-phosphate; N-Acetyl-L-citrulline; LysW-L-glutamate; LysW-L-glutamyl 5-phosphate; LysW-L-glutamate 5-semialdehyde; LysW-L-ornithine

## Modules complete in this genome
* Ornithine biosynthesis, glutamate => ornithine (M00028)
* Arginine biosynthesis, ornithine => arginine (M00844)

## Related pathways
* Citrate cycle (TCA cycle); Pyrimidine metabolism; Alanine, aspartate and glutamate metabolism; Arginine and proline metabolism; D-Amino acid metabolism; Nitrogen metabolism
